Novobiocin biosynthesis - Gordonia sp. YC-JH1
KEGG pathway goc00401
Organism: Gordonia sp. YC-JH1 (Prokaryotes > Bacteria > Actinomycetota > Gordonia)
Derived from the reference map by orthology, which does not show that the pathway is active here.
Class: Metabolism > Biosynthesis of other secondary metabolites

Reactions
- L-Tyrosine <=> 3-(4-Hydroxyphenyl)pyruvate. L-Tyrosine + 2-Oxoglutarate <=> 3-(4-Hydroxyphenyl)pyruvate + L-Glutamate (R00734, EC 2.6.1.9). Catalysed by histidinol-phosphate aminotransferase: hisC (CXX93_01380), CXX93_10405, CXX93_11100.
- Prephenate => 3-(4-Hydroxyphenyl)pyruvate. Prephenate + NAD+ <=> 3-(4-Hydroxyphenyl)pyruvate + CO2 + NADH + H+ (R01728, EC 1.3.1.12). Catalysed by prephenate dehydrogenase: CXX93_01300.
